Thiamine metabolism, in Arabidopsis thaliana
Subsystem of ArabidopsisCoreModel (emilpaulitz/PCM), a genome-scale metabolic model of Arabidopsis thaliana. It holds 3 reactions.

1. ATP:thiamin-phosphate phosphotransferase, EC 2.7.4.16
   ATP + Thiamin monophosphate => ADP + ThPP, Thiamine pyrophosphate  (chloroplast)
   Note: Evidence and GPR from Uniprot or BRENDA

2. thiamin hydrolase, EC 3.5.99.2
   H2O + Thiamine => H+ + 4-Amino-5-hydroxymethyl-2-methylpyrimidine + 5-(2-Hydroxyethyl)-4-methylthiazole  (chloroplast)
   Note: Evidence and GPR from Uniprot or BRENDA

3. ATP:4-methyl-5-(2-hydroxyethyl)thiazole 2-phosphotransferase, EC 2.7.1.50
   ATP + 5-(2-Hydroxyethyl)-4-methylthiazole => H+ + ADP + 4-Methyl-5-(2-phosphooxyethyl)thiazole  (chloroplast)
   Note: Evidence and GPR from Uniprot or BRENDA